One subsystem of TRUNC_050 (petemeng/metagenomics-best-practices), a genome-scale metabolic model of an organism or community that the file does not name: 7 reactions and 1 gene.

1. 4-hydroxybenzaldehyde:NAD+ oxidoreductase, EC 1.2.1.28
   H2O + NAD + p-Hydroxybenzaldehyde ⇌ 2 H+ + NADH + 4-Hydroxybenzoate  (cytosol)
   Genes: TRUNC_050__k141_48685_4

2. Benzaldehyde:NAD+ oxidoreductase, EC 1.2.1.28
   H2O + NAD + Benzaldehyde ⇌ 2 H+ + NADH + Benzoate  (cytosol)
   Genes: TRUNC_050__k141_48685_4

3. p-Methylbenzaldehyde:NADP+ oxidoreductase, EC 1.2.1.28
   H2O + NADP + p-Tolualdehyde ⇌ 2 H+ + NADPH + Toluate  (cytosol)

4. Benzaldehyde dehydrogenase, EC 1.2.1.28
   H2O + NAD + p-Tolualdehyde ⇌ 2 H+ + NADH + Toluate  (cytosol)

5. rxn03934, EC 1.2.1.28
   H2O + NADP + o-Tolualdehyde ⇌ 2 H+ + NADPH + o-Toluate  (cytosol)

6. rxn03935, EC 1.2.1.28
   H2O + NADP + m-Tolualdehyde ⇌ 2 H+ + NADPH + m-toluate  (cytosol)

7. 3-hydroxybenzaldehyde:NAD+ oxidoreductase, EC 1.2.1.28
   H2O + NAD + 3-Hydroxybenzaldehyde ⇌ 2 H+ + NADH + 3-Hydroxybenzoate  (cytosol)
   Genes: TRUNC_050__k141_48685_4

Subsystem: 1,4-dimethylbenzene degradation to 4-methylbenzoate